SRR9220002.asm1 (Gibbons-Lab/2021_microbiome_course_data): Riboflavin metabolism
Organism: an organism or community that the file does not name
3 reactions and 3 genes.
The model file names no subsystems; reactions are grouped by the subsystem or pathway that their identifiers have in BiGG, VMH, KEGG or MetaCyc, so a group may be only a fragment of its pathway.

1. Acid phosphatase (FMN) (ACP1_FMN), EC 3.1.3.102, 3.1.3.2
   FMN C17H19N4O9P + H2O -> Phosphate + Riboflavin C17H20N4O6  (cytosol)
   Genes: k141_20_146 or k141_5_340

2. GTP cyclohydrolase II (GTPCII)
   GTP + 3 H2O -> 2 5 Diamino 6 hydroxy 4 5 phosphoribosylamino pyrimidine + Formate + 2 H+ + Diphosphate  (cytosol)

3. Diaminohydroxyphosphoribosylaminopyrimidine deaminase (DHPPDA)
   2 5 Diamino 6 hydroxy 4 5 phosphoribosylamino pyrimidine + H2O + H+ -> 5-Amino-6-(5'-phosphoribosylamino)uracil + Ammonium  (cytosol)
   Genes: k141_7_53